One subsystem of Path2Models BMID000000142607, a genome-scale metabolic model of Bifidobacterium breve (strain NCIMB 8807 / UCC2003): 1 reaction and 1 gene.
The model assigns no subsystems; reactions are grouped by the KEGG pathway of their KEGG reaction, so a group may be only a fragment of its pathway. Arrows are two-way because the pipeline did not curate directions.

reaction | equation | compartment | EC | gene rule | PMID
acetaldehyde:NAD+ oxidoreductase (CoA-acetylating) | H(+) + NADH(2-) + acetyl-CoA(4-) <=> CoA + acetaldehyde + NAD(+) | intracellular | 1.2.1.10 | Bbr_1645 | -

Subsystem: Benzoate degradation